Inositol phosphate metabolism in Staphylococcus aureus M0312
Subsystem of AGORA2 Staphylococcus aureus M0312, a genome-scale metabolic model of Staphylococcus aureus M0312, version 2.01. It holds 3 reactions and 1 gene.

reaction | equation | compartment | EC | gene rule | PMID
MI1PP: Myo-Inositol 1-Phosphatase | H2O + 1D-myo-inositol 1-phosphate(2-) -> myo-inositol + phosphate | cytosol | 3.1.3.25 | B961_RS06315 | -
MI3PP: Myo-Inositol 3-Phosphatase | H2O + 1D-myo-inositol 3-phosphate(2-) -> myo-inositol + phosphate | cytosol | 3.1.3.25 | B961_RS06315 | -
MI4PP: Myo-Inositol 4-Phosphatase | H2O + 1D-myo-inositol 4-phosphate(2-) -> myo-inositol + phosphate | cytosol | 3.1.3.25 | B961_RS06315 | -